One subsystem of ecModel_batch (SysBioChalmers/EnzymeConstrained_humanModels), a genome-scale metabolic model of Homo sapiens: 587 reactions and 5 genes (part 1 of 3).

- ATP + CoA + oleate => pmet_HMR_0263 in the cytosol. (arm), encoded by ACSL4 or ACSBG1 or ACSL3 or ACSL1.
- 0.0095785 prot_O60488 [extracellular] + pmet_HMR_0263 [cytosol] => AMP [cytosol] + oleoyl-CoA [cytosol] + PPi [cytosol]. (No1), encoded by ACSL4.
- 0.0095785 prot_Q96GR2 [extracellular] + pmet_HMR_0263 [cytosol] => AMP [cytosol] + oleoyl-CoA [cytosol] + PPi [cytosol]. (No2), encoded by ACSBG1.
- 0.0095785 prot_O95573 [extracellular] + pmet_HMR_0263 [cytosol] => AMP [cytosol] + oleoyl-CoA [cytosol] + PPi [cytosol]. (No3), encoded by ACSL3.
- 0.0095785 prot_P33121 [extracellular] + pmet_HMR_0263 [cytosol] => AMP [cytosol] + oleoyl-CoA [cytosol] + PPi [cytosol]. (No4), encoded by ACSL1.
- AMP + lauroyl-CoA + PPi => pmet_HMR_0188 in the cytosol. (arm), encoded by ACSL4 or ACSBG1 or ACSL3 or ACSL1.
- pmet_HMR_0188 [cytosol] + 0.00023148 prot_O60488 [extracellular] => ATP [cytosol] + CoA [cytosol] + lauric acid [cytosol]. (No1), encoded by ACSL4.
- ATP + CoA + lauric acid => pmet_HMR_0188_REV in the cytosol. (reversible) (arm), encoded by ACSL4 or ACSBG1 or ACSL3 or ACSL1.
- 0.0095785 prot_O60488 [extracellular] + pmet_HMR_0188_REV [cytosol] => AMP [cytosol] + lauroyl-CoA [cytosol] + PPi [cytosol]. (reversible) (No1), encoded by ACSL4.
- 0.0095785 prot_Q96GR2 [extracellular] + pmet_HMR_0188_REV [cytosol] => AMP [cytosol] + lauroyl-CoA [cytosol] + PPi [cytosol]. (reversible) (No2), encoded by ACSBG1.
- 0.0095785 prot_O95573 [extracellular] + pmet_HMR_0188_REV [cytosol] => AMP [cytosol] + lauroyl-CoA [cytosol] + PPi [cytosol]. (reversible) (No3), encoded by ACSL3.
- 0.0095785 prot_P33121 [extracellular] + pmet_HMR_0188_REV [cytosol] => AMP [cytosol] + lauroyl-CoA [cytosol] + PPi [cytosol]. (reversible) (No4), encoded by ACSL1.
- pmet_HMR_0188 [cytosol] + 0.00023148 prot_Q96GR2 [extracellular] => ATP [cytosol] + CoA [cytosol] + lauric acid [cytosol]. (No2), encoded by ACSBG1.
- pmet_HMR_0188 [cytosol] + 0.00023148 prot_O95573 [extracellular] => ATP [cytosol] + CoA [cytosol] + lauric acid [cytosol]. (No3), encoded by ACSL3.
- pmet_HMR_0188 [cytosol] + 0.00023148 prot_P33121 [extracellular] => ATP [cytosol] + CoA [cytosol] + lauric acid [cytosol]. (No4), encoded by ACSL1.
- AMP + PPi + tridecanoyl-CoA => pmet_HMR_0192 in the cytosol. (arm), encoded by ACSL4 or ACSBG1 or ACSL3 or ACSL1.
- 0.00023148 prot_O60488 [extracellular] + pmet_HMR_0192 [cytosol] => ATP [cytosol] + CoA [cytosol] + tridecylic acid [cytosol]. (No1), encoded by ACSL4.
- ATP + CoA + tridecylic acid => pmet_HMR_0192_REV in the cytosol. (reversible) (arm), encoded by ACSL4 or ACSBG1 or ACSL3 or ACSL1.
- 0.0095785 prot_O60488 [extracellular] + pmet_HMR_0192_REV [cytosol] => AMP [cytosol] + PPi [cytosol] + tridecanoyl-CoA [cytosol]. (reversible) (No1), encoded by ACSL4.
- 0.0095785 prot_Q96GR2 [extracellular] + pmet_HMR_0192_REV [cytosol] => AMP [cytosol] + PPi [cytosol] + tridecanoyl-CoA [cytosol]. (reversible) (No2), encoded by ACSBG1.
- 0.0095785 prot_O95573 [extracellular] + pmet_HMR_0192_REV [cytosol] => AMP [cytosol] + PPi [cytosol] + tridecanoyl-CoA [cytosol]. (reversible) (No3), encoded by ACSL3.
- 0.0095785 prot_P33121 [extracellular] + pmet_HMR_0192_REV [cytosol] => AMP [cytosol] + PPi [cytosol] + tridecanoyl-CoA [cytosol]. (reversible) (No4), encoded by ACSL1.
- 0.00023148 prot_Q96GR2 [extracellular] + pmet_HMR_0192 [cytosol] => ATP [cytosol] + CoA [cytosol] + tridecylic acid [cytosol]. (No2), encoded by ACSBG1.
- 0.00023148 prot_O95573 [extracellular] + pmet_HMR_0192 [cytosol] => ATP [cytosol] + CoA [cytosol] + tridecylic acid [cytosol]. (No3), encoded by ACSL3.
- 0.00023148 prot_P33121 [extracellular] + pmet_HMR_0192 [cytosol] => ATP [cytosol] + CoA [cytosol] + tridecylic acid [cytosol]. (No4), encoded by ACSL1.
- AMP + myristoyl-CoA + PPi => pmet_HMR_0196 in the cytosol. (arm), encoded by ACSL4 or ACSBG1 or ACSL3 or ACSL1.
- 0.00023148 prot_O60488 [extracellular] + pmet_HMR_0196 [cytosol] => ATP [cytosol] + CoA [cytosol] + myristic acid [cytosol]. (No1), encoded by ACSL4.
- ATP + CoA + myristic acid => pmet_HMR_0196_REV in the cytosol. (reversible) (arm), encoded by ACSL4 or ACSBG1 or ACSL3 or ACSL1.
- 0.0095785 prot_O60488 [extracellular] + pmet_HMR_0196_REV [cytosol] => AMP [cytosol] + myristoyl-CoA [cytosol] + PPi [cytosol]. (reversible) (No1), encoded by ACSL4.
- 0.0095785 prot_Q96GR2 [extracellular] + pmet_HMR_0196_REV [cytosol] => AMP [cytosol] + myristoyl-CoA [cytosol] + PPi [cytosol]. (reversible) (No2), encoded by ACSBG1.
- 0.0095785 prot_O95573 [extracellular] + pmet_HMR_0196_REV [cytosol] => AMP [cytosol] + myristoyl-CoA [cytosol] + PPi [cytosol]. (reversible) (No3), encoded by ACSL3.
- 0.0095785 prot_P33121 [extracellular] + pmet_HMR_0196_REV [cytosol] => AMP [cytosol] + myristoyl-CoA [cytosol] + PPi [cytosol]. (reversible) (No4), encoded by ACSL1.
- 0.00023148 prot_Q96GR2 [extracellular] + pmet_HMR_0196 [cytosol] => ATP [cytosol] + CoA [cytosol] + myristic acid [cytosol]. (No2), encoded by ACSBG1.
- 0.00023148 prot_O95573 [extracellular] + pmet_HMR_0196 [cytosol] => ATP [cytosol] + CoA [cytosol] + myristic acid [cytosol]. (No3), encoded by ACSL3.
- 0.00023148 prot_P33121 [extracellular] + pmet_HMR_0196 [cytosol] => ATP [cytosol] + CoA [cytosol] + myristic acid [cytosol]. (No4), encoded by ACSL1.
- (9E)-tetradecenoic acid + ATP + CoA => pmet_HMR_0200 in the cytosol. (arm), encoded by ACSL4 or ACSBG1 or ACSL3 or ACSL1.
- 0.0095785 prot_O60488 [extracellular] + pmet_HMR_0200 [cytosol] => (9E)-tetradecenoyl-CoA [cytosol] + AMP [cytosol] + PPi [cytosol]. (No1), encoded by ACSL4.
- (9E)-tetradecenoyl-CoA + AMP + PPi => pmet_HMR_0200_REV in the cytosol. (reversible) (arm), encoded by ACSL4 or ACSBG1 or ACSL3 or ACSL1.
- 0.00023148 prot_O60488 [extracellular] + pmet_HMR_0200_REV [cytosol] => (9E)-tetradecenoic acid [cytosol] + ATP [cytosol] + CoA [cytosol]. (reversible) (No1), encoded by ACSL4.
- 0.00023148 prot_Q96GR2 [extracellular] + pmet_HMR_0200_REV [cytosol] => (9E)-tetradecenoic acid [cytosol] + ATP [cytosol] + CoA [cytosol]. (reversible) (No2), encoded by ACSBG1.
- 0.00023148 prot_O95573 [extracellular] + pmet_HMR_0200_REV [cytosol] => (9E)-tetradecenoic acid [cytosol] + ATP [cytosol] + CoA [cytosol]. (reversible) (No3), encoded by ACSL3.
- 0.00023148 prot_P33121 [extracellular] + pmet_HMR_0200_REV [cytosol] => (9E)-tetradecenoic acid [cytosol] + ATP [cytosol] + CoA [cytosol]. (reversible) (No4), encoded by ACSL1.
- 0.0095785 prot_Q96GR2 [extracellular] + pmet_HMR_0200 [cytosol] => (9E)-tetradecenoyl-CoA [cytosol] + AMP [cytosol] + PPi [cytosol]. (No2), encoded by ACSBG1.
- 0.0095785 prot_O95573 [extracellular] + pmet_HMR_0200 [cytosol] => (9E)-tetradecenoyl-CoA [cytosol] + AMP [cytosol] + PPi [cytosol]. (No3), encoded by ACSL3.
- 0.0095785 prot_P33121 [extracellular] + pmet_HMR_0200 [cytosol] => (9E)-tetradecenoyl-CoA [cytosol] + AMP [cytosol] + PPi [cytosol]. (No4), encoded by ACSL1.
- (7Z)-tetradecenoic acid + ATP + CoA => pmet_HMR_0204 in the cytosol. (arm), encoded by ACSL4 or ACSBG1 or ACSL3 or ACSL1.
- 0.0095785 prot_O60488 [extracellular] + pmet_HMR_0204 [cytosol] => (7Z)-tetradecenoyl-CoA [cytosol] + AMP [cytosol] + PPi [cytosol]. (No1), encoded by ACSL4.
- (7Z)-tetradecenoyl-CoA + AMP + PPi => pmet_HMR_0204_REV in the cytosol. (reversible) (arm), encoded by ACSL4 or ACSBG1 or ACSL3 or ACSL1.
- 0.00023148 prot_O60488 [extracellular] + pmet_HMR_0204_REV [cytosol] => (7Z)-tetradecenoic acid [cytosol] + ATP [cytosol] + CoA [cytosol]. (reversible) (No1), encoded by ACSL4.
- 0.00023148 prot_Q96GR2 [extracellular] + pmet_HMR_0204_REV [cytosol] => (7Z)-tetradecenoic acid [cytosol] + ATP [cytosol] + CoA [cytosol]. (reversible) (No2), encoded by ACSBG1.
- 0.00023148 prot_O95573 [extracellular] + pmet_HMR_0204_REV [cytosol] => (7Z)-tetradecenoic acid [cytosol] + ATP [cytosol] + CoA [cytosol]. (reversible) (No3), encoded by ACSL3.
- 0.00023148 prot_P33121 [extracellular] + pmet_HMR_0204_REV [cytosol] => (7Z)-tetradecenoic acid [cytosol] + ATP [cytosol] + CoA [cytosol]. (reversible) (No4), encoded by ACSL1.
- 0.0095785 prot_Q96GR2 [extracellular] + pmet_HMR_0204 [cytosol] => (7Z)-tetradecenoyl-CoA [cytosol] + AMP [cytosol] + PPi [cytosol]. (No2), encoded by ACSBG1.
- 0.0095785 prot_O95573 [extracellular] + pmet_HMR_0204 [cytosol] => (7Z)-tetradecenoyl-CoA [cytosol] + AMP [cytosol] + PPi [cytosol]. (No3), encoded by ACSL3.
- 0.0095785 prot_P33121 [extracellular] + pmet_HMR_0204 [cytosol] => (7Z)-tetradecenoyl-CoA [cytosol] + AMP [cytosol] + PPi [cytosol]. (No4), encoded by ACSL1.
- 5-tetradecenoyl-CoA + AMP + PPi => pmet_HMR_0209 in the cytosol. (arm), encoded by ACSL4 or ACSBG1 or ACSL3 or ACSL1.
- 0.00023148 prot_O60488 [extracellular] + pmet_HMR_0209 [cytosol] => ATP [cytosol] + CoA [cytosol] + physeteric acid [cytosol]. (No1), encoded by ACSL4.
- ATP + CoA + physeteric acid => pmet_HMR_0209_REV in the cytosol. (reversible) (arm), encoded by ACSL4 or ACSBG1 or ACSL3 or ACSL1.
- 0.0095785 prot_O60488 [extracellular] + pmet_HMR_0209_REV [cytosol] => 5-tetradecenoyl-CoA [cytosol] + AMP [cytosol] + PPi [cytosol]. (reversible) (No1), encoded by ACSL4.
- 0.0095785 prot_Q96GR2 [extracellular] + pmet_HMR_0209_REV [cytosol] => 5-tetradecenoyl-CoA [cytosol] + AMP [cytosol] + PPi [cytosol]. (reversible) (No2), encoded by ACSBG1.
- 0.0095785 prot_O95573 [extracellular] + pmet_HMR_0209_REV [cytosol] => 5-tetradecenoyl-CoA [cytosol] + AMP [cytosol] + PPi [cytosol]. (reversible) (No3), encoded by ACSL3.
- 0.0095785 prot_P33121 [extracellular] + pmet_HMR_0209_REV [cytosol] => 5-tetradecenoyl-CoA [cytosol] + AMP [cytosol] + PPi [cytosol]. (reversible) (No4), encoded by ACSL1.
- 0.00023148 prot_Q96GR2 [extracellular] + pmet_HMR_0209 [cytosol] => ATP [cytosol] + CoA [cytosol] + physeteric acid [cytosol]. (No2), encoded by ACSBG1.
- 0.00023148 prot_O95573 [extracellular] + pmet_HMR_0209 [cytosol] => ATP [cytosol] + CoA [cytosol] + physeteric acid [cytosol]. (No3), encoded by ACSL3.
- 0.00023148 prot_P33121 [extracellular] + pmet_HMR_0209 [cytosol] => ATP [cytosol] + CoA [cytosol] + physeteric acid [cytosol]. (No4), encoded by ACSL1.
- AMP + pentadecanoyl-CoA + PPi => pmet_HMR_0213 in the cytosol. (arm), encoded by ACSL4 or ACSBG1 or ACSL3 or ACSL1.
- 0.00023148 prot_O60488 [extracellular] + pmet_HMR_0213 [cytosol] => ATP [cytosol] + CoA [cytosol] + pentadecylic acid [cytosol]. (No1), encoded by ACSL4.
- ATP + CoA + pentadecylic acid => pmet_HMR_0213_REV in the cytosol. (reversible) (arm), encoded by ACSL4 or ACSBG1 or ACSL3 or ACSL1.
- 0.0095785 prot_O60488 [extracellular] + pmet_HMR_0213_REV [cytosol] => AMP [cytosol] + pentadecanoyl-CoA [cytosol] + PPi [cytosol]. (reversible) (No1), encoded by ACSL4.
- 0.0095785 prot_Q96GR2 [extracellular] + pmet_HMR_0213_REV [cytosol] => AMP [cytosol] + pentadecanoyl-CoA [cytosol] + PPi [cytosol]. (reversible) (No2), encoded by ACSBG1.
- 0.0095785 prot_O95573 [extracellular] + pmet_HMR_0213_REV [cytosol] => AMP [cytosol] + pentadecanoyl-CoA [cytosol] + PPi [cytosol]. (reversible) (No3), encoded by ACSL3.
- 0.0095785 prot_P33121 [extracellular] + pmet_HMR_0213_REV [cytosol] => AMP [cytosol] + pentadecanoyl-CoA [cytosol] + PPi [cytosol]. (reversible) (No4), encoded by ACSL1.
- 0.00023148 prot_Q96GR2 [extracellular] + pmet_HMR_0213 [cytosol] => ATP [cytosol] + CoA [cytosol] + pentadecylic acid [cytosol]. (No2), encoded by ACSBG1.
- 0.00023148 prot_O95573 [extracellular] + pmet_HMR_0213 [cytosol] => ATP [cytosol] + CoA [cytosol] + pentadecylic acid [cytosol]. (No3), encoded by ACSL3.
- 0.00023148 prot_P33121 [extracellular] + pmet_HMR_0213 [cytosol] => ATP [cytosol] + CoA [cytosol] + pentadecylic acid [cytosol]. (No4), encoded by ACSL1.
- AMP + palmitoyl-CoA + PPi => pmet_HMR_0217 in the cytosol. (arm), encoded by ACSL4 or ACSBG1 or ACSL3 or ACSL1.
- 0.00023148 prot_O60488 [extracellular] + pmet_HMR_0217 [cytosol] => ATP [cytosol] + CoA [cytosol] + palmitate [cytosol]. (No1), encoded by ACSL4.
- ATP + CoA + palmitate => pmet_HMR_0217_REV in the cytosol. (reversible) (arm), encoded by ACSL4 or ACSBG1 or ACSL3 or ACSL1.
- 0.0095785 prot_O60488 [extracellular] + pmet_HMR_0217_REV [cytosol] => AMP [cytosol] + palmitoyl-CoA [cytosol] + PPi [cytosol]. (reversible) (No1), encoded by ACSL4.
- 0.0095785 prot_Q96GR2 [extracellular] + pmet_HMR_0217_REV [cytosol] => AMP [cytosol] + palmitoyl-CoA [cytosol] + PPi [cytosol]. (reversible) (No2), encoded by ACSBG1.
- 0.0095785 prot_O95573 [extracellular] + pmet_HMR_0217_REV [cytosol] => AMP [cytosol] + palmitoyl-CoA [cytosol] + PPi [cytosol]. (reversible) (No3), encoded by ACSL3.
- 0.0095785 prot_P33121 [extracellular] + pmet_HMR_0217_REV [cytosol] => AMP [cytosol] + palmitoyl-CoA [cytosol] + PPi [cytosol]. (reversible) (No4), encoded by ACSL1.
- 0.00023148 prot_Q96GR2 [extracellular] + pmet_HMR_0217 [cytosol] => ATP [cytosol] + CoA [cytosol] + palmitate [cytosol]. (No2), encoded by ACSBG1.
- 0.00023148 prot_O95573 [extracellular] + pmet_HMR_0217 [cytosol] => ATP [cytosol] + CoA [cytosol] + palmitate [cytosol]. (No3), encoded by ACSL3.
- 0.00023148 prot_P33121 [extracellular] + pmet_HMR_0217 [cytosol] => ATP [cytosol] + CoA [cytosol] + palmitate [cytosol]. (No4), encoded by ACSL1.
- AMP + palmitoleoyl-CoA + PPi => pmet_HMR_0226 in the cytosol. (arm), encoded by ACSL4 or ACSBG1 or ACSL3 or ACSL1.
- 0.00023148 prot_O60488 [extracellular] + pmet_HMR_0226 [cytosol] => ATP [cytosol] + CoA [cytosol] + palmitolate [cytosol]. (No1), encoded by ACSL4.
- ATP + CoA + palmitolate => pmet_HMR_0226_REV in the cytosol. (reversible) (arm), encoded by ACSL4 or ACSBG1 or ACSL3 or ACSL1.
- 0.0095785 prot_O60488 [extracellular] + pmet_HMR_0226_REV [cytosol] => AMP [cytosol] + palmitoleoyl-CoA [cytosol] + PPi [cytosol]. (reversible) (No1), encoded by ACSL4.
- 0.0095785 prot_Q96GR2 [extracellular] + pmet_HMR_0226_REV [cytosol] => AMP [cytosol] + palmitoleoyl-CoA [cytosol] + PPi [cytosol]. (reversible) (No2), encoded by ACSBG1.
- 0.0095785 prot_O95573 [extracellular] + pmet_HMR_0226_REV [cytosol] => AMP [cytosol] + palmitoleoyl-CoA [cytosol] + PPi [cytosol]. (reversible) (No3), encoded by ACSL3.
- 0.0095785 prot_P33121 [extracellular] + pmet_HMR_0226_REV [cytosol] => AMP [cytosol] + palmitoleoyl-CoA [cytosol] + PPi [cytosol]. (reversible) (No4), encoded by ACSL1.
- 0.00023148 prot_Q96GR2 [extracellular] + pmet_HMR_0226 [cytosol] => ATP [cytosol] + CoA [cytosol] + palmitolate [cytosol]. (No2), encoded by ACSBG1.
- 0.00023148 prot_O95573 [extracellular] + pmet_HMR_0226 [cytosol] => ATP [cytosol] + CoA [cytosol] + palmitolate [cytosol]. (No3), encoded by ACSL3.
- 0.00023148 prot_P33121 [extracellular] + pmet_HMR_0226 [cytosol] => ATP [cytosol] + CoA [cytosol] + palmitolate [cytosol]. (No4), encoded by ACSL1.
- 7-hexadecenoyl-CoA + AMP + PPi => pmet_HMR_0233 in the cytosol. (arm), encoded by ACSL4 or ACSBG1 or ACSL3 or ACSL1.
- 0.00023148 prot_O60488 [extracellular] + pmet_HMR_0233 [cytosol] => 7-palmitoleic acid [cytosol] + ATP [cytosol] + CoA [cytosol]. (No1), encoded by ACSL4.
- 7-palmitoleic acid + ATP + CoA => pmet_HMR_0233_REV in the cytosol. (reversible) (arm), encoded by ACSL4 or ACSBG1 or ACSL3 or ACSL1.
- 0.0095785 prot_O60488 [extracellular] + pmet_HMR_0233_REV [cytosol] => 7-hexadecenoyl-CoA [cytosol] + AMP [cytosol] + PPi [cytosol]. (reversible) (No1), encoded by ACSL4.
- 0.0095785 prot_Q96GR2 [extracellular] + pmet_HMR_0233_REV [cytosol] => 7-hexadecenoyl-CoA [cytosol] + AMP [cytosol] + PPi [cytosol]. (reversible) (No2), encoded by ACSBG1.
- 0.0095785 prot_O95573 [extracellular] + pmet_HMR_0233_REV [cytosol] => 7-hexadecenoyl-CoA [cytosol] + AMP [cytosol] + PPi [cytosol]. (reversible) (No3), encoded by ACSL3.
- 0.0095785 prot_P33121 [extracellular] + pmet_HMR_0233_REV [cytosol] => 7-hexadecenoyl-CoA [cytosol] + AMP [cytosol] + PPi [cytosol]. (reversible) (No4), encoded by ACSL1.
- 0.00023148 prot_Q96GR2 [extracellular] + pmet_HMR_0233 [cytosol] => 7-palmitoleic acid [cytosol] + ATP [cytosol] + CoA [cytosol]. (No2), encoded by ACSBG1.
- 0.00023148 prot_O95573 [extracellular] + pmet_HMR_0233 [cytosol] => 7-palmitoleic acid [cytosol] + ATP [cytosol] + CoA [cytosol]. (No3), encoded by ACSL3.
- 0.00023148 prot_P33121 [extracellular] + pmet_HMR_0233 [cytosol] => 7-palmitoleic acid [cytosol] + ATP [cytosol] + CoA [cytosol]. (No4), encoded by ACSL1.
- AMP + heptadecanoyl-CoA + PPi => pmet_HMR_0237 in the cytosol. (arm), encoded by ACSL4 or ACSBG1 or ACSL3 or ACSL1.
- 0.00023148 prot_O60488 [extracellular] + pmet_HMR_0237 [cytosol] => ATP [cytosol] + CoA [cytosol] + margaric acid [cytosol]. (No1), encoded by ACSL4.
- ATP + CoA + margaric acid => pmet_HMR_0237_REV in the cytosol. (reversible) (arm), encoded by ACSL4 or ACSBG1 or ACSL3 or ACSL1.
- 0.0095785 prot_O60488 [extracellular] + pmet_HMR_0237_REV [cytosol] => AMP [cytosol] + heptadecanoyl-CoA [cytosol] + PPi [cytosol]. (reversible) (No1), encoded by ACSL4.
- 0.0095785 prot_Q96GR2 [extracellular] + pmet_HMR_0237_REV [cytosol] => AMP [cytosol] + heptadecanoyl-CoA [cytosol] + PPi [cytosol]. (reversible) (No2), encoded by ACSBG1.
- 0.0095785 prot_O95573 [extracellular] + pmet_HMR_0237_REV [cytosol] => AMP [cytosol] + heptadecanoyl-CoA [cytosol] + PPi [cytosol]. (reversible) (No3), encoded by ACSL3.
- 0.0095785 prot_P33121 [extracellular] + pmet_HMR_0237_REV [cytosol] => AMP [cytosol] + heptadecanoyl-CoA [cytosol] + PPi [cytosol]. (reversible) (No4), encoded by ACSL1.
- 0.00023148 prot_Q96GR2 [extracellular] + pmet_HMR_0237 [cytosol] => ATP [cytosol] + CoA [cytosol] + margaric acid [cytosol]. (No2), encoded by ACSBG1.
- 0.00023148 prot_O95573 [extracellular] + pmet_HMR_0237 [cytosol] => ATP [cytosol] + CoA [cytosol] + margaric acid [cytosol]. (No3), encoded by ACSL3.
- 0.00023148 prot_P33121 [extracellular] + pmet_HMR_0237 [cytosol] => ATP [cytosol] + CoA [cytosol] + margaric acid [cytosol]. (No4), encoded by ACSL1.
- (10Z)-heptadecenoic acid + ATP + CoA => pmet_HMR_0241 in the cytosol. (arm), encoded by ACSL4 or ACSBG1 or ACSL3 or ACSL1.
- 0.0095785 prot_O60488 [extracellular] + pmet_HMR_0241 [cytosol] => (10Z)-heptadecenoyl-CoA [cytosol] + AMP [cytosol] + PPi [cytosol]. (No1), encoded by ACSL4.
- (10Z)-heptadecenoyl-CoA + AMP + PPi => pmet_HMR_0241_REV in the cytosol. (reversible) (arm), encoded by ACSL4 or ACSBG1 or ACSL3 or ACSL1.
- 0.00023148 prot_O60488 [extracellular] + pmet_HMR_0241_REV [cytosol] => (10Z)-heptadecenoic acid [cytosol] + ATP [cytosol] + CoA [cytosol]. (reversible) (No1), encoded by ACSL4.
- 0.00023148 prot_Q96GR2 [extracellular] + pmet_HMR_0241_REV [cytosol] => (10Z)-heptadecenoic acid [cytosol] + ATP [cytosol] + CoA [cytosol]. (reversible) (No2), encoded by ACSBG1.
- 0.00023148 prot_O95573 [extracellular] + pmet_HMR_0241_REV [cytosol] => (10Z)-heptadecenoic acid [cytosol] + ATP [cytosol] + CoA [cytosol]. (reversible) (No3), encoded by ACSL3.
- 0.00023148 prot_P33121 [extracellular] + pmet_HMR_0241_REV [cytosol] => (10Z)-heptadecenoic acid [cytosol] + ATP [cytosol] + CoA [cytosol]. (reversible) (No4), encoded by ACSL1.
- 0.0095785 prot_Q96GR2 [extracellular] + pmet_HMR_0241 [cytosol] => (10Z)-heptadecenoyl-CoA [cytosol] + AMP [cytosol] + PPi [cytosol]. (No2), encoded by ACSBG1.
- 0.0095785 prot_O95573 [extracellular] + pmet_HMR_0241 [cytosol] => (10Z)-heptadecenoyl-CoA [cytosol] + AMP [cytosol] + PPi [cytosol]. (No3), encoded by ACSL3.
- 0.0095785 prot_P33121 [extracellular] + pmet_HMR_0241 [cytosol] => (10Z)-heptadecenoyl-CoA [cytosol] + AMP [cytosol] + PPi [cytosol]. (No4), encoded by ACSL1.
- 9-heptadecenoyl-CoA + AMP + PPi => pmet_HMR_0245 in the cytosol. (arm), encoded by ACSL4 or ACSBG1 or ACSL3 or ACSL1.
- 0.00023148 prot_O60488 [extracellular] + pmet_HMR_0245 [cytosol] => 9-heptadecylenic acid [cytosol] + ATP [cytosol] + CoA [cytosol]. (No1), encoded by ACSL4.
- 9-heptadecylenic acid + ATP + CoA => pmet_HMR_0245_REV in the cytosol. (reversible) (arm), encoded by ACSL4 or ACSBG1 or ACSL3 or ACSL1.
- 0.0095785 prot_O60488 [extracellular] + pmet_HMR_0245_REV [cytosol] => 9-heptadecenoyl-CoA [cytosol] + AMP [cytosol] + PPi [cytosol]. (reversible) (No1), encoded by ACSL4.
- 0.0095785 prot_Q96GR2 [extracellular] + pmet_HMR_0245_REV [cytosol] => 9-heptadecenoyl-CoA [cytosol] + AMP [cytosol] + PPi [cytosol]. (reversible) (No2), encoded by ACSBG1.
- 0.0095785 prot_O95573 [extracellular] + pmet_HMR_0245_REV [cytosol] => 9-heptadecenoyl-CoA [cytosol] + AMP [cytosol] + PPi [cytosol]. (reversible) (No3), encoded by ACSL3.
- 0.0095785 prot_P33121 [extracellular] + pmet_HMR_0245_REV [cytosol] => 9-heptadecenoyl-CoA [cytosol] + AMP [cytosol] + PPi [cytosol]. (reversible) (No4), encoded by ACSL1.
- 0.00023148 prot_Q96GR2 [extracellular] + pmet_HMR_0245 [cytosol] => 9-heptadecylenic acid [cytosol] + ATP [cytosol] + CoA [cytosol]. (No2), encoded by ACSBG1.
- 0.00023148 prot_O95573 [extracellular] + pmet_HMR_0245 [cytosol] => 9-heptadecylenic acid [cytosol] + ATP [cytosol] + CoA [cytosol]. (No3), encoded by ACSL3.
- 0.00023148 prot_P33121 [extracellular] + pmet_HMR_0245 [cytosol] => 9-heptadecylenic acid [cytosol] + ATP [cytosol] + CoA [cytosol]. (No4), encoded by ACSL1.
- AMP + PPi + stearoyl-CoA => pmet_HMR_0249 in the cytosol. (arm), encoded by ACSL4 or ACSBG1 or ACOT2 or ACSL3 or ACSL1.
- 0.00023148 prot_O60488 [extracellular] + pmet_HMR_0249 [cytosol] => ATP [cytosol] + CoA [cytosol] + stearate [cytosol]. (No1), encoded by ACSL4.
- ATP + CoA + stearate => pmet_HMR_0249_REV in the cytosol. (reversible) (arm), encoded by ACSL4 or ACSBG1 or ACOT2 or ACSL3 or ACSL1.
- 0.0095785 prot_O60488 [extracellular] + pmet_HMR_0249_REV [cytosol] => AMP [cytosol] + PPi [cytosol] + stearoyl-CoA [cytosol]. (reversible) (No1), encoded by ACSL4.
- 0.0095785 prot_Q96GR2 [extracellular] + pmet_HMR_0249_REV [cytosol] => AMP [cytosol] + PPi [cytosol] + stearoyl-CoA [cytosol]. (reversible) (No2), encoded by ACSBG1.
- 8.4175e-07 prot_P49753 [extracellular] + pmet_HMR_0249_REV [cytosol] => AMP [cytosol] + PPi [cytosol] + stearoyl-CoA [cytosol]. (reversible) (No3), encoded by ACOT2.
- 0.0095785 prot_O95573 [extracellular] + pmet_HMR_0249_REV [cytosol] => AMP [cytosol] + PPi [cytosol] + stearoyl-CoA [cytosol]. (reversible) (No4), encoded by ACSL3.
- 0.0095785 prot_P33121 [extracellular] + pmet_HMR_0249_REV [cytosol] => AMP [cytosol] + PPi [cytosol] + stearoyl-CoA [cytosol]. (reversible) (No5), encoded by ACSL1.
- 0.00023148 prot_Q96GR2 [extracellular] + pmet_HMR_0249 [cytosol] => ATP [cytosol] + CoA [cytosol] + stearate [cytosol]. (No2), encoded by ACSBG1.
- pmet_HMR_0249 [cytosol] + 0.01462 prot_P49753 [extracellular] => ATP [cytosol] + CoA [cytosol] + stearate [cytosol]. (No3), encoded by ACOT2.
- 0.00023148 prot_O95573 [extracellular] + pmet_HMR_0249 [cytosol] => ATP [cytosol] + CoA [cytosol] + stearate [cytosol]. (No4), encoded by ACSL3.
- 0.00023148 prot_P33121 [extracellular] + pmet_HMR_0249 [cytosol] => ATP [cytosol] + CoA [cytosol] + stearate [cytosol]. (No5), encoded by ACSL1.
- (13Z)-octadecenoic acid + ATP + CoA => pmet_HMR_0255 in the cytosol. (arm), encoded by ACSL4 or ACSBG1 or ACSL3 or ACSL1.
- 0.0095785 prot_O60488 [extracellular] + pmet_HMR_0255 [cytosol] => (13Z)-octadecenoyl-CoA [cytosol] + AMP [cytosol] + PPi [cytosol]. (No1), encoded by ACSL4.
- (13Z)-octadecenoyl-CoA + AMP + PPi => pmet_HMR_0271 in the cytosol. (arm), encoded by ACSL4 or ACSBG1 or ACSL3 or ACSL1.
- 0.00023148 prot_O60488 [extracellular] + pmet_HMR_0271 [cytosol] => (7Z)-octadecenoic acid [cytosol] + ATP [cytosol] + CoA [cytosol]. (No1), encoded by ACSL4.
- (7Z)-octadecenoic acid + ATP + CoA => pmet_HMR_0271_REV in the cytosol. (reversible) (arm), encoded by ACSL4 or ACSBG1 or ACSL3 or ACSL1.
- 0.0095785 prot_O60488 [extracellular] + pmet_HMR_0271_REV [cytosol] => (13Z)-octadecenoyl-CoA [cytosol] + AMP [cytosol] + PPi [cytosol]. (reversible) (No1), encoded by ACSL4.
- (13Z)-octadecenoyl-CoA + AMP + PPi => pmet_HMR_0255_REV in the cytosol. (reversible) (arm), encoded by ACSL4 or ACSBG1 or ACSL3 or ACSL1.
- 0.00023148 prot_O60488 [extracellular] + pmet_HMR_0255_REV [cytosol] => (13Z)-octadecenoic acid [cytosol] + ATP [cytosol] + CoA [cytosol]. (reversible) (No1), encoded by ACSL4.
- 0.00023148 prot_Q96GR2 [extracellular] + pmet_HMR_0255_REV [cytosol] => (13Z)-octadecenoic acid [cytosol] + ATP [cytosol] + CoA [cytosol]. (reversible) (No2), encoded by ACSBG1.
- 0.00023148 prot_O95573 [extracellular] + pmet_HMR_0255_REV [cytosol] => (13Z)-octadecenoic acid [cytosol] + ATP [cytosol] + CoA [cytosol]. (reversible) (No3), encoded by ACSL3.
- 0.00023148 prot_P33121 [extracellular] + pmet_HMR_0255_REV [cytosol] => (13Z)-octadecenoic acid [cytosol] + ATP [cytosol] + CoA [cytosol]. (reversible) (No4), encoded by ACSL1.
- 0.0095785 prot_Q96GR2 [extracellular] + pmet_HMR_0271_REV [cytosol] => (13Z)-octadecenoyl-CoA [cytosol] + AMP [cytosol] + PPi [cytosol]. (reversible) (No2), encoded by ACSBG1.
- 0.0095785 prot_O95573 [extracellular] + pmet_HMR_0271_REV [cytosol] => (13Z)-octadecenoyl-CoA [cytosol] + AMP [cytosol] + PPi [cytosol]. (reversible) (No3), encoded by ACSL3.
- 0.0095785 prot_P33121 [extracellular] + pmet_HMR_0271_REV [cytosol] => (13Z)-octadecenoyl-CoA [cytosol] + AMP [cytosol] + PPi [cytosol]. (reversible) (No4), encoded by ACSL1.
- 0.00023148 prot_Q96GR2 [extracellular] + pmet_HMR_0271 [cytosol] => (7Z)-octadecenoic acid [cytosol] + ATP [cytosol] + CoA [cytosol]. (No2), encoded by ACSBG1.
- 0.00023148 prot_O95573 [extracellular] + pmet_HMR_0271 [cytosol] => (7Z)-octadecenoic acid [cytosol] + ATP [cytosol] + CoA [cytosol]. (No3), encoded by ACSL3.
- 0.00023148 prot_P33121 [extracellular] + pmet_HMR_0271 [cytosol] => (7Z)-octadecenoic acid [cytosol] + ATP [cytosol] + CoA [cytosol]. (No4), encoded by ACSL1.
- 0.0095785 prot_Q96GR2 [extracellular] + pmet_HMR_0255 [cytosol] => (13Z)-octadecenoyl-CoA [cytosol] + AMP [cytosol] + PPi [cytosol]. (No2), encoded by ACSBG1.
- 0.0095785 prot_O95573 [extracellular] + pmet_HMR_0255 [cytosol] => (13Z)-octadecenoyl-CoA [cytosol] + AMP [cytosol] + PPi [cytosol]. (No3), encoded by ACSL3.
- 0.0095785 prot_P33121 [extracellular] + pmet_HMR_0255 [cytosol] => (13Z)-octadecenoyl-CoA [cytosol] + AMP [cytosol] + PPi [cytosol]. (No4), encoded by ACSL1.
- AMP + cis-vaccenoyl-CoA + PPi => pmet_HMR_0259 in the cytosol. (arm), encoded by ACSL4 or ACSBG1 or ACSL3 or ACSL1.
- 0.00023148 prot_O60488 [extracellular] + pmet_HMR_0259 [cytosol] => ATP [cytosol] + cis-vaccenic acid [cytosol] + CoA [cytosol]. (No1), encoded by ACSL4.
- ATP + cis-vaccenic acid + CoA => pmet_HMR_0259_REV in the cytosol. (reversible) (arm), encoded by ACSL4 or ACSBG1 or ACSL3 or ACSL1.
- 0.0095785 prot_O60488 [extracellular] + pmet_HMR_0259_REV [cytosol] => AMP [cytosol] + cis-vaccenoyl-CoA [cytosol] + PPi [cytosol]. (reversible) (No1), encoded by ACSL4.
- 0.0095785 prot_Q96GR2 [extracellular] + pmet_HMR_0259_REV [cytosol] => AMP [cytosol] + cis-vaccenoyl-CoA [cytosol] + PPi [cytosol]. (reversible) (No2), encoded by ACSBG1.
- 0.0095785 prot_O95573 [extracellular] + pmet_HMR_0259_REV [cytosol] => AMP [cytosol] + cis-vaccenoyl-CoA [cytosol] + PPi [cytosol]. (reversible) (No3), encoded by ACSL3.
- 0.0095785 prot_P33121 [extracellular] + pmet_HMR_0259_REV [cytosol] => AMP [cytosol] + cis-vaccenoyl-CoA [cytosol] + PPi [cytosol]. (reversible) (No4), encoded by ACSL1.
- 0.00023148 prot_Q96GR2 [extracellular] + pmet_HMR_0259 [cytosol] => ATP [cytosol] + cis-vaccenic acid [cytosol] + CoA [cytosol]. (No2), encoded by ACSBG1.
- 0.00023148 prot_O95573 [extracellular] + pmet_HMR_0259 [cytosol] => ATP [cytosol] + cis-vaccenic acid [cytosol] + CoA [cytosol]. (No3), encoded by ACSL3.
- 0.00023148 prot_P33121 [extracellular] + pmet_HMR_0259 [cytosol] => ATP [cytosol] + cis-vaccenic acid [cytosol] + CoA [cytosol]. (No4), encoded by ACSL1.
- (9E)-octadecenoyl-CoA + AMP + PPi => pmet_HMR_0267 in the cytosol. (arm), encoded by ACSL4 or ACSBG1 or ACSL3 or ACSL1.
- 0.00023148 prot_O60488 [extracellular] + pmet_HMR_0267 [cytosol] => ATP [cytosol] + CoA [cytosol] + elaidate [cytosol]. (No1), encoded by ACSL4.
- ATP + CoA + elaidate => pmet_HMR_0267_REV in the cytosol. (reversible) (arm), encoded by ACSL4 or ACSBG1 or ACSL3 or ACSL1.
- 0.0095785 prot_O60488 [extracellular] + pmet_HMR_0267_REV [cytosol] => (9E)-octadecenoyl-CoA [cytosol] + AMP [cytosol] + PPi [cytosol]. (reversible) (No1), encoded by ACSL4.
- 0.0095785 prot_Q96GR2 [extracellular] + pmet_HMR_0267_REV [cytosol] => (9E)-octadecenoyl-CoA [cytosol] + AMP [cytosol] + PPi [cytosol]. (reversible) (No2), encoded by ACSBG1.
- 0.0095785 prot_O95573 [extracellular] + pmet_HMR_0267_REV [cytosol] => (9E)-octadecenoyl-CoA [cytosol] + AMP [cytosol] + PPi [cytosol]. (reversible) (No3), encoded by ACSL3.
- 0.0095785 prot_P33121 [extracellular] + pmet_HMR_0267_REV [cytosol] => (9E)-octadecenoyl-CoA [cytosol] + AMP [cytosol] + PPi [cytosol]. (reversible) (No4), encoded by ACSL1.
- 0.00023148 prot_Q96GR2 [extracellular] + pmet_HMR_0267 [cytosol] => ATP [cytosol] + CoA [cytosol] + elaidate [cytosol]. (No2), encoded by ACSBG1.
- 0.00023148 prot_O95573 [extracellular] + pmet_HMR_0267 [cytosol] => ATP [cytosol] + CoA [cytosol] + elaidate [cytosol]. (No3), encoded by ACSL3.
- 0.00023148 prot_P33121 [extracellular] + pmet_HMR_0267 [cytosol] => ATP [cytosol] + CoA [cytosol] + elaidate [cytosol]. (No4), encoded by ACSL1.
- (6Z,9Z)-octadecadienoic acid + ATP + CoA => pmet_HMR_0275 in the cytosol. (arm), encoded by ACSL4 or ACSBG1 or ACSL3 or ACSL1.
- 0.0095785 prot_O60488 [extracellular] + pmet_HMR_0275 [cytosol] => (6Z,9Z)-octadecadienoyl-CoA [cytosol] + AMP [cytosol] + PPi [cytosol]. (No1), encoded by ACSL4.
- (6Z,9Z)-octadecadienoyl-CoA + AMP + PPi => pmet_HMR_0275_REV in the cytosol. (reversible) (arm), encoded by ACSL4 or ACSBG1 or ACSL3 or ACSL1.
- 0.00023148 prot_O60488 [extracellular] + pmet_HMR_0275_REV [cytosol] => (6Z,9Z)-octadecadienoic acid [cytosol] + ATP [cytosol] + CoA [cytosol]. (reversible) (No1), encoded by ACSL4.
- 0.00023148 prot_Q96GR2 [extracellular] + pmet_HMR_0275_REV [cytosol] => (6Z,9Z)-octadecadienoic acid [cytosol] + ATP [cytosol] + CoA [cytosol]. (reversible) (No2), encoded by ACSBG1.
- 0.00023148 prot_O95573 [extracellular] + pmet_HMR_0275_REV [cytosol] => (6Z,9Z)-octadecadienoic acid [cytosol] + ATP [cytosol] + CoA [cytosol]. (reversible) (No3), encoded by ACSL3.
- 0.00023148 prot_P33121 [extracellular] + pmet_HMR_0275_REV [cytosol] => (6Z,9Z)-octadecadienoic acid [cytosol] + ATP [cytosol] + CoA [cytosol]. (reversible) (No4), encoded by ACSL1.
- 0.0095785 prot_Q96GR2 [extracellular] + pmet_HMR_0275 [cytosol] => (6Z,9Z)-octadecadienoyl-CoA [cytosol] + AMP [cytosol] + PPi [cytosol]. (No2), encoded by ACSBG1.
- 0.0095785 prot_O95573 [extracellular] + pmet_HMR_0275 [cytosol] => (6Z,9Z)-octadecadienoyl-CoA [cytosol] + AMP [cytosol] + PPi [cytosol]. (No3), encoded by ACSL3.
- 0.0095785 prot_P33121 [extracellular] + pmet_HMR_0275 [cytosol] => (6Z,9Z)-octadecadienoyl-CoA [cytosol] + AMP [cytosol] + PPi [cytosol]. (No4), encoded by ACSL1.
- AMP + nonadecanoyl-CoA + PPi => pmet_HMR_0279 in the cytosol. (arm), encoded by ACSL4 or ACSBG1 or ACSL3 or ACSL1.
- 0.00023148 prot_O60488 [extracellular] + pmet_HMR_0279 [cytosol] => ATP [cytosol] + CoA [cytosol] + nonadecylic acid [cytosol]. (No1), encoded by ACSL4.
- ATP + CoA + nonadecylic acid => pmet_HMR_0279_REV in the cytosol. (reversible) (arm), encoded by ACSL4 or ACSBG1 or ACSL3 or ACSL1.
- 0.0095785 prot_O60488 [extracellular] + pmet_HMR_0279_REV [cytosol] => AMP [cytosol] + nonadecanoyl-CoA [cytosol] + PPi [cytosol]. (reversible) (No1), encoded by ACSL4.

Subsystem: Fatty acid activation (cytosolic)